. (ModelSEED/MicrobiomeNotebooks): superpathway of chorismate metabolism
Organism: an organism or community that the file does not name
3 reactions and 3 genes.
The model file names no subsystems; reactions are grouped by the subsystem or pathway that their identifiers have in BiGG, VMH, KEGG or MetaCyc, so a group may be only a fragment of its pathway.

- 1-4-Dihydroxy-2-naphthoate + Farnesylfarnesylgeraniol => CO2 + PPi + 2-Demethylmenaquinol 8 in the cytosol. 1,4-dihydroxy-2-naphthoate octaprenyltransferase (EC 2.5.1.74), encoded by NCJBIN_09600.
- S-Adenosyl-L-methionine + 2-Demethylmenaquinol 8 <=> S-Adenosyl-homocysteine + H+ + Menaquinol 8 in the cytosol. S-adenosylmethione:2-demthylmenaquinole methyltransferase (menaquinone 8) (EC 2.1.1.163), encoded by NCJBIN_14590.
- H2O + GTP => Formate + H+ + 7,8-Dihydroneopterin 3'-triphosphate in the cytosol. GTP 7,8-8,9-dihydrolase (EC 3.5.4.16), encoded by NCJBIN_02740.

Genes: NCJBIN_09600, NCJBIN_02740, NCJBIN_14590